Ubiquinone and other terpenoid-quinone biosynthesis in Escherichia coli EC1738
Subsystem of AGORA2 Escherichia coli EC1738, a genome-scale metabolic model of Escherichia coli EC1738, version 2.01. It holds 28 reactions and 18 genes.

- 2-Octaprenyl-3-methyl-6-methoxy-1,4-benzoquinone + NADPH + O2 → H2O + NADP+ + 2-Octaprenyl-3-methyl-5-hydroxy-6-methoxy-1,4-benzoquinone in the cytosol. oxidoreductase (EC 1.14.13.-), encoded by 1005535.3.5465_16.peg.
- S-Adenosyl-L-methionine + 2-Octaprenyl-3-methyl-5-hydroxy-6-methoxy-1,4-benzoquinone ⇌ S-Adenosyl-L-homocysteine + Ubiquinone-8 in the cytosol. 3-demethylubiquinone-9 3-o-methyltransferase (EC 2.1.1.64), encoded by 1005535.3.3247_11.peg or 1005535.3.3247_11.peg.
- S-Adenosyl-L-homocysteine + Menaquinol 7 + NADP+ → 2-Demethylmenaquinone 7 + S-Adenosyl-L-methionine + NADPH in the cytosol. S-adenosylmethione,2-demthylmenaquinone methyltransferase (menaquinone 7), no gene assigned.
- 2-Demethylmenaquinone 7 + CO2 + NADH + Diphosphate → 1,4-Dihydroxy-2-naphthoate + all-trans-Heptaprenyl diphosphate + NAD+ in the cytosol. 1,4-dihydroxy-2-naphthoate polyprenyltransferase (EC 2.5.1.74), no gene assigned.
- 1,4-Dihydroxy-2-naphthoate + Phytyl diphosphate ⇌ CO2 + Demethylphylloquinone + H+ + Diphosphate in the cytosol. 1,4-dihydroxy-2-naphthoate octaprenyltransferase (EC 2.5.1.74), encoded by WP_001308187.1.
- 1,4-Dihydroxy-2-naphthoate + all-trans-Octaprenyl diphosphate → 2-Demethylmenaquinone 8 + CO2 + H+ + Diphosphate in the cytosol. 1,4-dihydroxy-2-naphthoate octaprenyltransferase, encoded by 1005535.3.5037.peg.
- 2-Demethylmenaquinone 8 + S-Adenosyl-L-methionine ⇌ S-Adenosyl-L-homocysteine + H+ + Menaquinone 8 in the cytosol. S-adenosylmethione:2-demthylmenaquinone methyltransferase (menaquinone 8), encoded by 1005535.3.4930.peg.
- 1,4-Dihydroxy-2-naphthoate + H+ + all-trans-Octaprenyl diphosphate → 2-Demethylmenaquinol 8 + CO2 + Diphosphate in the cytosol. 1,4-dihydroxy-2-naphthoate octaprenyltransferase (EC 2.5.1.74), encoded by WP_001308187.1.
- 2-Demethylmenaquinol 8 + S-Adenosyl-L-methionine → S-Adenosyl-L-homocysteine + H+ + Menaquinol 8 in the cytosol. S-adenosylmethione:2-demthylmenaquinole methyltransferase (menaquinone 8) (EC 2.1.1.163), no gene assigned.
- 2-Octaprenyl-3-methyl-5-hydroxy-6-methoxy-1,4-benzoquinol + S-Adenosyl-L-methionine → S-Adenosyl-L-homocysteine + H+ + Ubiquinol-8 in the cytosol. 3-Dimethylubiquinonol 3-methyltransferase (EC 2.1.1.64), no gene assigned.
- 2-Octaprenyl-6-hydroxyphenol + S-Adenosyl-L-methionine → 2-Octaprenyl-6-methoxyphenol + S-Adenosyl-L-homocysteine + H+ in the cytosol. 2-octaprenyl-6-hydroxyphenol methylase (EC 2.1.1.222, 2.1.1.64), encoded by 1005535.3.3247_11.peg or 1005535.3.3247_11.peg.
- 2-Octaprenyl-6-methoxyphenol + O2 → 2-Octaprenyl-6-methoxy-1,4-benzoquinone + H2O in the cytosol. 2-octaprenyl-6-methoxyphenol hydroxylase (EC 1.14.13.-), encoded by 1005535.3.3913.peg.
- 2-Octaprenyl-6-methoxyphenol + 2 ATP + 3 H2O + NAD+ → 2-Octaprenyl-6-methoxy-1,4-benzoquinol + 2 ADP + 3 H+ + NADH + 2 phosphate in the cytosol. 2-octaprenyl-6-methoxyphenol hydroxylase (anaerobic) (EC 1.14.13.-), no gene assigned.
- 2-Octaprenyl-6-methoxy-1,4-benzoquinol + S-Adenosyl-L-methionine → 2-Octaprenyl-3-methyl-6-methoxy- 1,4-benzoquinol + S-Adenosyl-L-homocysteine + H+ in the cytosol. 2-Octaprenyl-6-methoxy-benzoquinol methylase (EC 2.1.1.201), no gene assigned.
- 2-Octaprenyl-3-methyl-6-methoxy- 1,4-benzoquinol + 2 ATP + 3 H2O + NAD+ → 2-Octaprenyl-3-methyl-5-hydroxy-6-methoxy-1,4-benzoquinol + 2 ADP + 3 H+ + NADH + 2 phosphate in the cytosol. 2-Octaprenyl-3-methyl-6-methoxy-1,4-benzoquinol hydroxylase (anaerobic) (EC 1.14.13.-), no gene assigned.
- chorismate → 4-hydroxybenzoate + Pyruvate in the cytosol. Chorismate pyruvate lyase (EC 4.1.3.40), encoded by 1005535.3.5088_1.peg.
- 4-hydroxybenzoate + all-trans-Octaprenyl diphosphate → 3-Octaprenyl-4-hydroxybenzoate + Diphosphate in the cytosol. Hydroxybenzoate octaprenyltransferase (EC 2.5.1.39), encoded by 1005535.3.5089_4.peg.
- 3-Octaprenyl-4-hydroxybenzoate + H+ → 2-Octaprenylphenol + CO2 in the cytosol. Octaprenyl-hydroxybenzoate decarboxylase (EC 4.1.1.-), encoded by 1005535.3.4938_6.peg.
- 2-Octaprenylphenol + 2 ATP + 3 H2O + NAD+ → 2-Octaprenyl-6-hydroxyphenol + 2 ADP + 3 H+ + NADH + 2 phosphate in the cytosol. 2-Octaprenylphenol hydroxylase (anaerobic), no gene assigned.
- 2-Oxoglutarate + H+ + Isochorismate ⇌ 2-Succinyl-6-hydroxy-2,4-cyclohexadiene-1-carboxylate + CO2 + Pyruvate in the cytosol. 2 succinyl 6 hydroxy 2 4 cyclohexadiene 1 carboxylate synthase (EC 4.2.99.20, 2.2.1.9), no gene assigned.
- 2-Succinyl-6-hydroxy-2,4-cyclohexadiene-1-carboxylate → H2O + o-Succinylbenzoate in the cytosol. O-succinylbenzoate-CoA synthase (EC 4.2.1.-), encoded by 1005535.3.3281.peg.
- ATP + CoA + o-Succinylbenzoate → AMP + Diphosphate + O-Succinylbenzoyl-CoA in the cytosol. o-succinylbenzoate-CoA ligase (EC 6.2.1.26), encoded by 1005535.3.3280.peg.
- H+ + O-Succinylbenzoyl-CoA → 1,4-Dihydroxy-2-naphthoyl-CoA + H2O in the cytosol. 1,4-dihydroxy-2-naphthoyl-CoA synthase, encoded by ECEC1738_RS10405.
- 1,4-Dihydroxy-2-naphthoyl-CoA + H2O → CoA + 1,4-Dihydroxy-2-naphthoate + H+ in the cytosol. 1,4-dihydroxy-2-naphthoyl-CoA hydrolase, encoded by 1005535.3.2472.peg.
- O-Succinylbenzoyl-CoA → CoA + 1,4-Dihydroxy-2-naphthoate in the cytosol. naphthoate synthase (EC 4.1.3.36), encoded by 1005535.3.3282.peg.
- chorismate ⇌ Isochorismate in the cytosol. isochorismate synthase (EC 5.4.99.6), encoded by 1005535.3.3285.peg or 1005535.3.5390.peg.
- 2-Oxoglutarate + H+ + Isochorismate → 2-Succinyl-5-enolpyruvyl-6-hydroxy-3-cyclohexene-1-carboxylate + CO2 in the cytosol. 2-succinyl-5-enolpyruvyl-6-hydroxy-3-cyclohexene-1-carboxylic-acid synthase (EC 2.2.1.9), encoded by 1005535.3.3284.peg.
- 2-Succinyl-5-enolpyruvyl-6-hydroxy-3-cyclohexene-1-carboxylate → 2-Succinyl-6-hydroxy-2,4-cyclohexadiene-1-carboxylate + Pyruvate in the cytosol. 2-succinyl-6-hydroxy-2,4-cyclohexadiene-1-carboxylate synthase (EC 4.2.99.20), encoded by 1005535.3.3283.peg.